RA12 (SystemsBioinformatics/pub-data): Aminobenzoate degradation
Organism: Pseudomonas putida KT2440
7 reactions and 11 genes.

reaction | equation | compartment | EC | gene rule | PMID
4-hydroxybenzoate carboxy-lyase (phenol-forming) | 4-Hydroxybenzoate <=> CO2 + Phenol | system | 4.1.1.61 | PP_0548 | -
(S)-3-hydroxybutanoyl-CoA hydro-lyase | (S)-3-Hydroxybutanoyl-CoA <=> H2O + Crotonoyl-CoA | system | 4.2.1.17 | PP_1845 or PP_2217 or PP_3284 or PP_4030 or PP_2136 | -
3-O-methylgallate:oxygen 4,5-oxidoreductase (decyclizing) | Oxygen + 3-O-Methylgallate <=> Methanol + 2-Pyrone-4,6-dicarboxylate | system | 1.13.11.8, 1.13.11.- | PP_2518 | -
Acylamide aminohydrolase | H2O + Benzamide <=> Ammonia + Benzoate | system | 3.5.1.4 | PP_2932 | -
vanillin:NAD oxidoreductase | H2O + NAD+ + 4-Hydroxy-3-methoxy-benzaldehyde <=> NADH + H+ + Vanillate | system | 1.2.1.67 | PP_3357 | -
vanillate:oxygen oxidoreductase (demethylating) | NADH + Oxygen + H+ + Vanillate <=> H2O + NAD+ + Formaldehyde + 3,4-Dihydroxybenzoate | system | 1.14.13.82 | PP_3736 or PP_3737 | -
gallate:oxygen oxidoreductase | Oxygen + Gallate <=> (1E)-4-Oxobut-1-ene-1,2,4-tricarboxylate | system | 1.13.11.8, 1.13.11.57 | PP_2518 | -

Genes: PP_0548, PP_1845, PP_2217, PP_3284, PP_4030, PP_2136, PP_2518, PP_3736, PP_3737, PP_2932, PP_3357